# Phosphatidylcholine Biosynthesis PC(16:1(9Z)/24:1(15Z)) (SMP0070116, PW071132)

Organism: Mus musculus
Category: Metabolite Pathway / Metabolic

## Description
Phosphatidylcholines (PC) are a class of phospholipids that incorporate a phosphocholine headgroup into a diacylglycerol backbone. They are the most abundant phospholipid in eukaryotic cell membranes and has both structural and signalling roles. In eukaryotes, there exist two phosphatidylcholine biosynthesis pathways: the Kennedy pathway and the methylation pathway. The Kennedy pathway begins with the direct phosphorylation of free choline into phosphocholine followed by conversion into CDP-choline and subsequently phosphatidylcholine. It is the major synthesis route in animals. The methylation pathway involves the 3 successive methylations of phosphatidylethanolamine to form phosphatidylcholine. The first reaction of the Kennedy pathway involves the cytosol-localized enzyme choline/ethanolamine kinase catalyzing the conversion of choline into phosphocholine. Second, choline-phosphate cytidylyltransferase, localized to the endoplasmic reticulum membrane, catalyzes the conversion of phosphocholine to CDP-choline. Last, choline/ethanolaminephosphotransferase catalyzes phosphatidylcholine biosynthesis from CDP-choline. It requires either magnesium or manganese ions as cofactors. A parallel Kennedy pathway forms phosphatidylethanolamine from ethanolamine - the only difference being a different enzyme, ethanolamine-phosphate cytidylyltransferase, catalyzing the second step. Phosphatidylethanolamine is also synthesized from phosphatidylserine in the mitochondrial membrane by phosphatidylserine decarboxylase. Phosphatidylethanolamine funnels into the methylation pathway in which phosphatidylethanolamine N-methyltransferase (PEMT) then catalyzes three sequential N-methylation steps to convert phosphatidylethanolamine to phosphatidylcholine. PEMT uses S-adenosyl-L-methionine as a methyl donor.

## Reactions
1. PS(16:1(9Z)/24:1(15Z)) => PE(16:1(9Z)/24:1(15Z)) + Carbon dioxide; catalysed by Phosphatidylserine decarboxylase proenzyme, mitochondrial (Pisd)
2. Transport: PE(16:1(9Z)/24:1(15Z)) [Endoplasmic Reticulum Membrane] => PE(16:1(9Z)/24:1(15Z)) [Mitochondrial membrane]
3. Transport: PE(16:1(9Z)/24:1(15Z)) [Mitochondrial Inner Membrane] => PE(16:1(9Z)/24:1(15Z)) [Mitochondrial membrane]
4. PE(16:1(9Z)/24:1(15Z)) + S-Adenosylmethionine => S-Adenosylhomocysteine + PE-NMe(16:1(9Z)/24:1(15Z)); catalysed by Phosphatidylethanolamine N-methyltransferase (Pemt)
5. PE-NMe(16:1(9Z)/24:1(15Z)) + S-Adenosylmethionine => S-Adenosylhomocysteine + PE-NMe2(16:1(9Z)/24:1(15Z)); catalysed by Phosphatidylethanolamine N-methyltransferase (Pemt); EC 2.1.1.71
6. PE-NMe2(16:1(9Z)/24:1(15Z)) + S-Adenosylmethionine => S-Adenosylhomocysteine + PC(16:1(9Z)/24:1(15Z)); catalysed by Phosphatidylethanolamine N-methyltransferase (Pemt); EC 2.1.1.71
7. Transport: PC(16:1(9Z)/24:1(15Z)) [Endoplasmic Reticulum Membrane] => PC(16:1(9Z)/24:1(15Z)) [Mitochondrial membrane]
8. Ethanolamine + Adenosine triphosphate => Adenosine diphosphate + Hydrogen Ion + O-Phosphoethanolamine; catalysed by Choline kinase alpha (Chka); EC 2.7.1.82
9. Cytidine triphosphate + O-Phosphoethanolamine => CDP-Ethanolamine + Pyrophosphate; catalysed by Ethanolamine-phosphate cytidylyltransferase (Pcyt2); EC 2.7.7.14
10. DG(16:1(9Z)/24:1(15Z)/0:0) + CDP-Ethanolamine => Cytidine monophosphate + PE(16:1(9Z)/24:1(15Z)); catalysed by Choline/ethanolaminephosphotransferase 1 (Cept1)
11. Choline + Adenosine triphosphate => Adenosine diphosphate + Phosphorylcholine; catalysed by Choline kinase alpha (Chka)
12. Cytidine triphosphate + Phosphorylcholine => CDP-Choline + Pyrophosphate; catalysed by Choline-phosphate cytidylyltransferase A (Pcyt1a); EC 2.7.7.15
13. DG(16:1(9Z)/24:1(15Z)/0:0) + CDP-Choline => Cytidine monophosphate + Hydrogen Ion + PC(16:1(9Z)/24:1(15Z)); catalysed by Choline/ethanolaminephosphotransferase 1 (Cept1)

## Proteins
Choline-phosphate cytidylyltransferase A (Pcyt1a, P49586); Ethanolamine-phosphate cytidylyltransferase (Pcyt2, Q922E4); Choline kinase alpha (Chka, O54804); Choline/ethanolaminephosphotransferase 1 (Cept1, Q8BGS7); Phosphatidylethanolamine N-methyltransferase (Pemt, Q61907); Phosphatidylserine decarboxylase proenzyme, mitochondrial (Pisd, Q8BSF4)

## Metabolites
Adenosine diphosphate; Adenosine triphosphate; CDP-Choline; CDP-Ethanolamine; Carbon dioxide; Choline; Cytidine monophosphate; Cytidine triphosphate; DG(16:1(9Z)/24:1(15Z)/0:0); Ethanolamine; Hydrogen Ion; O-Phosphoethanolamine; PC(16:1(9Z)/24:1(15Z)); PE(16:1(9Z)/24:1(15Z)); PE-NMe(16:1(9Z)/24:1(15Z)); PE-NMe2(16:1(9Z)/24:1(15Z)); PS(16:1(9Z)/24:1(15Z)); Phosphorylcholine; Pyrophosphate; S-Adenosylhomocysteine; S-Adenosylmethionine

## References
PMID 15489334, PMID 21183079, PMID 19468303, PMID 15161093, PMID 12693553